L-glutamate degradation XI (reductive Stickland reaction) in Enterobacter hormaechei
Subsystem of Enterobacter-Hormaechei (paromita98/RECONSTRUCTION-OF-GENOME-SCALE-METABOLIC-MODEL), a genome-scale metabolic model of Enterobacter hormaechei. It holds 9 reactions and 2 genes.

reaction | equation | compartment | EC | gene rule | PMID
L-Glutamate:NAD+ oxidoreductase (deaminating) | H2O + NAD + L-Glutamate <-> H+ + NH3 + NADH + 2-Oxoglutarate | cytosol | 1.4.1.3 | NZ_CP035385_1_1906406_1905066 | -
(S)-alpha-hydroxyglutarate dehydrogenase | NAD + (S)-2-Hydroxyglutarate <-> H+ + NADH + 2-Oxoglutarate | cytosol | 1.1.1.399 | NZ_CP035385_1_3855598_3854369 | -
rxn11732 | NAD + 2-Hydroxyglutarate <-> H+ + NADH + 2-Oxoglutarate | cytosol | 1.1.1.399 | NZ_CP035385_1_3855598_3854369 | -
KETOGLUTREDUCT-RXN | NAD + (R)-2-Hydroxyglutarate <-> H+ + NADH + 2-Oxoglutarate | cytosol | 1.1.1.399 | NZ_CP035385_1_3855598_3854369 | -
Butanoyl-CoA:acetate CoA-transferase | Acetate + Butyryl-CoA <-> Acetyl-CoA + Butyrate | cytosol | 2.8.3.8 | - | -
Acetoacetyl-CoA:acetate CoA-transferase | Acetate + Acetoacetyl-CoA <-> Acetyl-CoA + Acetoacetate | cytosol | 2.8.3.8 | - | -
3-hydroxy-5-oxohexanoyl-CoA:acetate CoA-transferase | H+ + Acetyl-CoA + 3-Hydroxy-5-oxohexanoate <-> Acetate + 3-Hydroxy-5-oxohexanoyl-CoA | cytosol | 2.8.3.8 | - | -
Acyl-CoA:acetate CoA-transferase | Acetate + Acyl-CoA -> H+ + Acetyl-CoA + Alkanate | cytosol | 2.8.3.8 | - | -
Acetyl-CoA:hexanoate-CoA transferase | Acetyl-CoA + Hexanoate <-> Acetate + Hexanoyl-CoA | cytosol | 2.8.3.8 | - | -